One subsystem of Lactobacillus plantarum strain HFC8 (Tjmoutinho/Lactobacillus), a genome-scale metabolic model of Lactiplantibacillus plantarum: 3 reactions and 1 gene.
The model file names no subsystems; reactions are grouped by the subsystem or pathway that their identifiers have in BiGG, VMH, KEGG or MetaCyc, so a group may be only a fragment of its pathway.

1. rxn07312, EC 2.1.1.41
   S-Adenosyl-L-methionine + Cycloartenol ⇌ S-Adenosyl-homocysteine + H+ + 24-Methylenecycloartanol  (cytosol)
   Genes: 1590_._154_._peg_._386

2. S-Adenosyl-L-methionine:zymosterol C-methyltransferase, EC 2.1.1.41
   S-Adenosyl-L-methionine + Zymosterol ⇌ S-Adenosyl-homocysteine + H+ + Fecosterol  (cytosol)
   Genes: 1590_._154_._peg_._386

3. (S)-2,3-Epoxysqualene mutase (cyclizing, lanosterol-forming), EC 5.4.99.7
   Lanosterol → Squalene 2,3-oxide  (cytosol)

Subsystem: Steroid biosynthesis